One subsystem of model_ppu4 (SystemsBioinformatics/pub-data), a genome-scale metabolic model of Pseudomonas putida KT2440: 5 reactions and 9 genes.

- 5-Carboxy-2-pentenoyl-CoA + H2O ⇌ (3S)-3-Hydroxyadipyl-CoA in the C 00001. R06942 (5-Carboxy-2-pentenoyl-CoA+H2O<=>(3S)-3-Hydroxyadipyl-CoA), encoded by PP_2217 or PP_3284 or PP_3732 or PP_1412 or PP_3358 or PP_3283.
- (3S)-3-Hydroxyadipyl-CoA + NAD+ ⇌ 3-Oxoadipyl-CoA + H+ + NADH in the C 00001. R06941 ((3S)-3-Hydroxyadipyl-CoA+NAD+<=>3-Oxoadipyl-CoA+NADH+H+), encoded by PP_3755.
- epsilon-Caprolactone + H2O ⇌ 6-Hydroxyhexanoic acid in the C 00001. R03751 (epsilon-Caprolactone+H2O<=>6-Hydroxyhexanoicacid), encoded by PP_1170.
- 6-Hydroxyhexan-6-olide ⇌ Adipate semialdehyde in the C 00001. R05098 (6-Hydroxyhexan-6-olide<=>Adipatesemialdehyde), no gene assigned.
- Adipate semialdehyde + H2O + NADP+ ⇌ Adipate + H+ + NADPH in the C 00001. R05099 (Adipatesemialdehyde+NADP++H2O<=>Adipate+NADPH+H+), encoded by PP_1256.

Subsystem: Caprolactam degradation